Glycerolipid metabolism in Saccharomyces cerevisiae S288C (part 1 of 2)
Subsystem of Model Exported from COBRA Toolbox (hongzhonglu/yeast_GEM_multi_omics_analysis), a genome-scale metabolic model of Saccharomyces cerevisiae S288C. It holds 241 reactions and 25 genes.

1. alcohol dehydrogenase (glycerol, NADP) (r_0164)
   D-glyceraldehyde + H+ + NADPH => glycerol + NADP(+)  (cytoplasm)
   Genes: YPR1 or GRE3

2. glycerol dehydrogenase (NADP-dependent) (r_0487)
   glycerol + NADP(+) => glycerone + H+ + NADPH  (cytoplasm)
   Genes: GCY1

3. dihydroxyacetone kinase (r_0354)
   ATP + glycerone => ADP + dihydroxyacetone phosphate + H+  (cytoplasm)
   Genes: DAK2 or DAK1

4. glycerol kinase (r_0488)
   ATP + glycerol => ADP + glycerol 3-phosphate + H+  (cytoplasm)
   Genes: GUT1

5. glycerol-3-phosphatase (r_0489)
   glycerol 3-phosphate + H2O => glycerol + phosphate  (cytoplasm)
   Genes: GPP2 or GPP1

6. glycerol-3-phosphate acyltransferase (16:0), ER membrane (r_2308)
   2 H+ + palmitoyl-CoA + glycerol 3-phosphate => CoA + 1-acyl-sn-glycerol 3-phosphate (16:0)  (cytoplasm)
   Genes: SCT1 or GPT2
   Note: model.S(1281,1000) curated (PR #222)

7. 1-acyl-sn-glycerol-3-phosphate acyltransferase (1-16:0, 2-16:1), ER membrane (r_2332)
   palmitoleoyl-CoA(4-) + 1-acyl-sn-glycerol 3-phosphate (16:0) => CoA + phosphatidate (1-16:0, 2-16:1)  (cytoplasm)
   Genes: ALE1

8. 1-acyl-sn-glycerol-3-phosphate acyltransferase (1-16:0, 2-18:1), ER membrane (r_2333)
   oleoyl-CoA + 1-acyl-sn-glycerol 3-phosphate (16:0) => CoA + phosphatidate (1-16:0, 2-18:1)  (cytoplasm)
   Genes: SLC1 or ALE1

9. PA phosphatase (1-16:0, 2-18:1), ER membrane (r_2345)
   H2O + phosphatidate (1-16:0, 2-18:1) => 2 H+ + phosphate + diglyceride (1-16:0, 2-18:1)  (cytoplasm)
   Genes: PAH1
   Note: model.S(1281,1037) curated (PR #222)

10. PE (1-16:0, 2-16:1) diacylglycerol (1-16:0, 2-18:1) acyltransferase, ER membrane (r_2916)
   diglyceride (1-16:0, 2-18:1) + phosphatidylethanolamine (1-16:0, 2-16:1) <=> triglyceride (1-16:0, 2-18:1, 3-16:1) + 1-acylglycerophosphoethanolamine (16:0)  (cytoplasm)
   Genes: LRO1

11. PE (1-16:1, 2-16:1) diacylglycerol (1-16:0, 2-18:1) acyltransferase, ER membrane (r_2917)
   diglyceride (1-16:0, 2-18:1) + phosphatidylethanolamine (1-16:1, 2-16:1) <=> triglyceride (1-16:0, 2-18:1, 3-16:1) + 1-acylglycerophosphoethanolamine (16:1)  (cytoplasm)
   Genes: LRO1

12. PE (1-18:0, 2-16:1) diacylglycerol (1-16:0, 2-18:1) acyltransferase, ER membrane (r_2918)
   diglyceride (1-16:0, 2-18:1) + phosphatidylethanolamine (1-18:0, 2-16:1) <=> triglyceride (1-16:0, 2-18:1, 3-16:1) + 1-acylglycerophosphoethanolamine (18:0)  (cytoplasm)
   Genes: LRO1

13. PE (1-18:1, 2-16:1) diacylglycerol (1-16:0, 2-18:1) acyltransferase, ER membrane (r_2919)
   diglyceride (1-16:0, 2-18:1) + phosphatidylethanolamine (1-18:1, 2-16:1) <=> triglyceride (1-16:0, 2-18:1, 3-16:1) + 1-acylglycerophosphoethanolamine (18:1)  (cytoplasm)
   Genes: LRO1

14. PC (1-16:0, 2-16:1) diacylglycerol (1-16:0, 2-18:1) acyltransferase, ER membrane (r_2980)
   diglyceride (1-16:0, 2-18:1) + phosphatidylcholine (1-16:0, 2-16:1) <=> triglyceride (1-16:0, 2-18:1, 3-16:1) + 1-acylglycerophosphocholine (16:0)  (cytoplasm)
   Genes: LRO1

15. PC (1-16:1, 2-16:1) diacylglycerol (1-16:0, 2-18:1) acyltransferase, ER membrane (r_2981)
   diglyceride (1-16:0, 2-18:1) + phosphatidylcholine (1-16:1, 2-16:1) <=> triglyceride (1-16:0, 2-18:1, 3-16:1) + 1-acylglycerophosphocholine (16:1)  (cytoplasm)
   Genes: LRO1

16. PC (1-18:0, 2-16:1) diacylglycerol (1-16:0, 2-18:1) acyltransferase, ER membrane (r_2982)
   diglyceride (1-16:0, 2-18:1) + phosphatidylcholine (1-18:0, 2-16:1) <=> triglyceride (1-16:0, 2-18:1, 3-16:1) + 1-acylglycerophosphocholine (18:0)  (cytoplasm)
   Genes: LRO1

17. PC (1-18:1, 2-16:1) diacylglycerol (1-16:0, 2-18:1) acyltransferase, ER membrane (r_2983)
   diglyceride (1-16:0, 2-18:1) + phosphatidylcholine (1-18:1, 2-16:1) <=> triglyceride (1-16:0, 2-18:1, 3-16:1) + 1-acylglycerophosphocholine (18:1)  (cytoplasm)
   Genes: LRO1

18. PC (1-18:1, 2-16:1) diacylglycerol (1-16:0, 2-16:1) acyltransferase, ER membrane (r_2951)
   diglyceride (1-16:0, 2-16:1) + phosphatidylcholine (1-18:1, 2-16:1) <=> triglyceride (1-16:0, 2-16:1, 3-16:1) + 1-acylglycerophosphocholine (18:1)  (cytoplasm)
   Genes: LRO1

19. PE (1-16:0, 2-16:1) diacylglycerol (1-16:0, 2-16:1) acyltransferase, ER membrane (r_2884)
   diglyceride (1-16:0, 2-16:1) + phosphatidylethanolamine (1-16:0, 2-16:1) <=> triglyceride (1-16:0, 2-16:1, 3-16:1) + 1-acylglycerophosphoethanolamine (16:0)  (cytoplasm)
   Genes: LRO1

20. PE (1-16:1, 2-16:1) diacylglycerol (1-16:0, 2-16:1) acyltransferase, ER membrane (r_2885)
   diglyceride (1-16:0, 2-16:1) + phosphatidylethanolamine (1-16:1, 2-16:1) <=> triglyceride (1-16:0, 2-16:1, 3-16:1) + 1-acylglycerophosphoethanolamine (16:1)  (cytoplasm)
   Genes: LRO1

21. PE (1-18:0, 2-16:1) diacylglycerol (1-16:0, 2-16:1) acyltransferase, ER membrane (r_2886)
   diglyceride (1-16:0, 2-16:1) + phosphatidylethanolamine (1-18:0, 2-16:1) <=> triglyceride (1-16:0, 2-16:1, 3-16:1) + 1-acylglycerophosphoethanolamine (18:0)  (cytoplasm)
   Genes: LRO1

22. PE (1-18:1, 2-16:1) diacylglycerol (1-16:0, 2-16:1) acyltransferase, ER membrane (r_2887)
   diglyceride (1-16:0, 2-16:1) + phosphatidylethanolamine (1-18:1, 2-16:1) <=> triglyceride (1-16:0, 2-16:1, 3-16:1) + 1-acylglycerophosphoethanolamine (18:1)  (cytoplasm)
   Genes: LRO1

23. PC (1-16:0, 2-16:1) diacylglycerol (1-16:0, 2-16:1) acyltransferase, ER membrane (r_2948)
   diglyceride (1-16:0, 2-16:1) + phosphatidylcholine (1-16:0, 2-16:1) <=> triglyceride (1-16:0, 2-16:1, 3-16:1) + 1-acylglycerophosphocholine (16:0)  (cytoplasm)
   Genes: LRO1

24. PC (1-16:1, 2-16:1) diacylglycerol (1-16:0, 2-16:1) acyltransferase, ER membrane (r_2949)
   diglyceride (1-16:0, 2-16:1) + phosphatidylcholine (1-16:1, 2-16:1) <=> triglyceride (1-16:0, 2-16:1, 3-16:1) + 1-acylglycerophosphocholine (16:1)  (cytoplasm)
   Genes: LRO1

25. PC (1-18:0, 2-16:1) diacylglycerol (1-16:0, 2-16:1) acyltransferase, ER membrane (r_2950)
   diglyceride (1-16:0, 2-16:1) + phosphatidylcholine (1-18:0, 2-16:1) <=> triglyceride (1-16:0, 2-16:1, 3-16:1) + 1-acylglycerophosphocholine (18:0)  (cytoplasm)
   Genes: LRO1

26. PC (1-18:0, 2-18:1) diacylglycerol (1-16:0, 2-16:1) acyltransferase, ER membrane (r_2954)
   diglyceride (1-16:0, 2-16:1) + phosphatidylcholine (1-18:0, 2-18:1) <=> triglyceride (1-16:0, 2-16:1, 3-18:1) + 1-acylglycerophosphocholine (18:0)  (cytoplasm)
   Genes: LRO1

27. PE (1-16:0, 2-18:1) diacylglycerol (1-16:0, 2-16:1) acyltransferase, ER membrane (r_2888)
   diglyceride (1-16:0, 2-16:1) + phosphatidylethanolamine (1-16:0, 2-18:1) <=> triglyceride (1-16:0, 2-16:1, 3-18:1) + 1-acylglycerophosphoethanolamine (16:0)  (cytoplasm)
   Genes: LRO1

28. PE (1-16:1, 2-18:1) diacylglycerol (1-16:0, 2-16:1) acyltransferase, ER membrane (r_2889)
   diglyceride (1-16:0, 2-16:1) + phosphatidylethanolamine (1-16:1, 2-18:1) <=> triglyceride (1-16:0, 2-16:1, 3-18:1) + 1-acylglycerophosphoethanolamine (16:1)  (cytoplasm)
   Genes: LRO1

29. PE (1-18:0, 2-18:1) diacylglycerol (1-16:0, 2-16:1) acyltransferase, ER membrane (r_2890)
   diglyceride (1-16:0, 2-16:1) + phosphatidylethanolamine (1-18:0, 2-18:1) <=> triglyceride (1-16:0, 2-16:1, 3-18:1) + 1-acylglycerophosphoethanolamine (18:0)  (cytoplasm)
   Genes: LRO1

30. PE (1-18:1, 2-18:1) diacylglycerol (1-16:0, 2-16:1) acyltransferase, ER membrane (r_2891)
   diglyceride (1-16:0, 2-16:1) + phosphatidylethanolamine (1-18:1, 2-18:1) <=> triglyceride (1-16:0, 2-16:1, 3-18:1) + 1-acylglycerophosphoethanolamine (18:1)  (cytoplasm)
   Genes: LRO1

31. PC (1-16:0, 2-18:1) diacylglycerol (1-16:0, 2-16:1) acyltransferase, ER membrane (r_2952)
   diglyceride (1-16:0, 2-16:1) + phosphatidylcholine (1-16:0, 2-18:1) <=> triglyceride (1-16:0, 2-16:1, 3-18:1) + 1-acylglycerophosphocholine (16:0)  (cytoplasm)
   Genes: LRO1

32. PC (1-16:1, 2-18:1) diacylglycerol (1-16:0, 2-16:1) acyltransferase, ER membrane (r_2953)
   diglyceride (1-16:0, 2-16:1) + phosphatidylcholine (1-16:1, 2-18:1) <=> triglyceride (1-16:0, 2-16:1, 3-18:1) + 1-acylglycerophosphocholine (16:1)  (cytoplasm)
   Genes: LRO1

33. PC (1-18:1, 2-18:1) diacylglycerol (1-16:0, 2-16:1) acyltransferase, ER membrane (r_2955)
   diglyceride (1-16:0, 2-16:1) + phosphatidylcholine (1-18:1, 2-18:1) <=> triglyceride (1-16:0, 2-16:1, 3-18:1) + 1-acylglycerophosphocholine (18:1)  (cytoplasm)
   Genes: LRO1

34. PC (1-18:1, 2-16:1) diacylglycerol (1-16:1, 2-16:1) acyltransferase, ER membrane (r_2959)
   diglyceride (1-16:1, 2-16:1) + phosphatidylcholine (1-18:1, 2-16:1) <=> triglyceride (1-16:1, 2-16:1, 3-16:1) + 1-acylglycerophosphocholine (18:1)  (cytoplasm)
   Genes: LRO1

35. PE (1-16:0, 2-16:1) diacylglycerol (1-16:1, 2-16:1) acyltransferase, ER membrane (r_2892)
   diglyceride (1-16:1, 2-16:1) + phosphatidylethanolamine (1-16:0, 2-16:1) <=> triglyceride (1-16:1, 2-16:1, 3-16:1) + 1-acylglycerophosphoethanolamine (16:0)  (cytoplasm)
   Genes: LRO1

36. PE (1-16:1, 2-16:1) diacylglycerol (1-16:1, 2-16:1) acyltransferase, ER membrane (r_2893)
   diglyceride (1-16:1, 2-16:1) + phosphatidylethanolamine (1-16:1, 2-16:1) <=> triglyceride (1-16:1, 2-16:1, 3-16:1) + 1-acylglycerophosphoethanolamine (16:1)  (cytoplasm)
   Genes: LRO1

37. PE (1-18:0, 2-16:1) diacylglycerol (1-16:1, 2-16:1) acyltransferase, ER membrane (r_2894)
   diglyceride (1-16:1, 2-16:1) + phosphatidylethanolamine (1-18:0, 2-16:1) <=> triglyceride (1-16:1, 2-16:1, 3-16:1) + 1-acylglycerophosphoethanolamine (18:0)  (cytoplasm)
   Genes: LRO1

38. PE (1-18:1, 2-16:1) diacylglycerol (1-16:1, 2-16:1) acyltransferase, ER membrane (r_2895)
   diglyceride (1-16:1, 2-16:1) + phosphatidylethanolamine (1-18:1, 2-16:1) <=> triglyceride (1-16:1, 2-16:1, 3-16:1) + 1-acylglycerophosphoethanolamine (18:1)  (cytoplasm)
   Genes: LRO1

39. PC (1-16:0, 2-16:1) diacylglycerol (1-16:1, 2-16:1) acyltransferase, ER membrane (r_2956)
   diglyceride (1-16:1, 2-16:1) + phosphatidylcholine (1-16:0, 2-16:1) <=> triglyceride (1-16:1, 2-16:1, 3-16:1) + 1-acylglycerophosphocholine (16:0)  (cytoplasm)
   Genes: LRO1

40. PC (1-16:1, 2-16:1) diacylglycerol (1-16:1, 2-16:1) acyltransferase, ER membrane (r_2957)
   diglyceride (1-16:1, 2-16:1) + phosphatidylcholine (1-16:1, 2-16:1) <=> triglyceride (1-16:1, 2-16:1, 3-16:1) + 1-acylglycerophosphocholine (16:1)  (cytoplasm)
   Genes: LRO1

41. PC (1-18:0, 2-16:1) diacylglycerol (1-16:1, 2-16:1) acyltransferase, ER membrane (r_2958)
   diglyceride (1-16:1, 2-16:1) + phosphatidylcholine (1-18:0, 2-16:1) <=> triglyceride (1-16:1, 2-16:1, 3-16:1) + 1-acylglycerophosphocholine (18:0)  (cytoplasm)
   Genes: LRO1

42. PC (1-18:0, 2-18:1) diacylglycerol (1-16:1, 2-16:1) acyltransferase, ER membrane (r_2962)
   diglyceride (1-16:1, 2-16:1) + phosphatidylcholine (1-18:0, 2-18:1) <=> triglyceride (1-16:1, 2-16:1, 3-18:1) + 1-acylglycerophosphocholine (18:0)  (cytoplasm)
   Genes: LRO1

43. PE (1-16:0, 2-18:1) diacylglycerol (1-16:1, 2-16:1) acyltransferase, ER membrane (r_2896)
   diglyceride (1-16:1, 2-16:1) + phosphatidylethanolamine (1-16:0, 2-18:1) <=> triglyceride (1-16:1, 2-16:1, 3-18:1) + 1-acylglycerophosphoethanolamine (16:0)  (cytoplasm)
   Genes: LRO1

44. PE (1-16:1, 2-18:1) diacylglycerol (1-16:1, 2-16:1) acyltransferase, ER membrane (r_2897)
   diglyceride (1-16:1, 2-16:1) + phosphatidylethanolamine (1-16:1, 2-18:1) <=> triglyceride (1-16:1, 2-16:1, 3-18:1) + 1-acylglycerophosphoethanolamine (16:1)  (cytoplasm)
   Genes: LRO1

45. PE (1-18:0, 2-18:1) diacylglycerol (1-16:1, 2-16:1) acyltransferase, ER membrane (r_2898)
   diglyceride (1-16:1, 2-16:1) + phosphatidylethanolamine (1-18:0, 2-18:1) <=> triglyceride (1-16:1, 2-16:1, 3-18:1) + 1-acylglycerophosphoethanolamine (18:0)  (cytoplasm)
   Genes: LRO1

46. PE (1-18:1, 2-18:1) diacylglycerol (1-16:1, 2-16:1) acyltransferase, ER membrane (r_2899)
   diglyceride (1-16:1, 2-16:1) + phosphatidylethanolamine (1-18:1, 2-18:1) <=> triglyceride (1-16:1, 2-16:1, 3-18:1) + 1-acylglycerophosphoethanolamine (18:1)  (cytoplasm)
   Genes: LRO1

47. PC (1-16:0, 2-18:1) diacylglycerol (1-16:1, 2-16:1) acyltransferase, ER membrane (r_2960)
   diglyceride (1-16:1, 2-16:1) + phosphatidylcholine (1-16:0, 2-18:1) <=> triglyceride (1-16:1, 2-16:1, 3-18:1) + 1-acylglycerophosphocholine (16:0)  (cytoplasm)
   Genes: LRO1

48. PC (1-16:1, 2-18:1) diacylglycerol (1-16:1, 2-16:1) acyltransferase, ER membrane (r_2961)
   diglyceride (1-16:1, 2-16:1) + phosphatidylcholine (1-16:1, 2-18:1) <=> triglyceride (1-16:1, 2-16:1, 3-18:1) + 1-acylglycerophosphocholine (16:1)  (cytoplasm)
   Genes: LRO1

49. PC (1-18:1, 2-18:1) diacylglycerol (1-16:1, 2-16:1) acyltransferase, ER membrane (r_2963)
   diglyceride (1-16:1, 2-16:1) + phosphatidylcholine (1-18:1, 2-18:1) <=> triglyceride (1-16:1, 2-16:1, 3-18:1) + 1-acylglycerophosphocholine (18:1)  (cytoplasm)
   Genes: LRO1

50. PC (1-18:1, 2-16:1) diacylglycerol (1-18:0, 2-16:1) acyltransferase, ER membrane (r_2967)
   diglyceride (1-18:0, 2-16:1) + phosphatidylcholine (1-18:1, 2-16:1) <=> triglyceride (1-18:0, 2-16:1, 3-16:1) + 1-acylglycerophosphocholine (18:1)  (cytoplasm)
   Genes: LRO1

51. PE (1-16:0, 2-16:1) diacylglycerol (1-18:0, 2-16:1) acyltransferase, ER membrane (r_2900)
   diglyceride (1-18:0, 2-16:1) + phosphatidylethanolamine (1-16:0, 2-16:1) <=> triglyceride (1-18:0, 2-16:1, 3-16:1) + 1-acylglycerophosphoethanolamine (16:0)  (cytoplasm)
   Genes: LRO1

52. PE (1-16:1, 2-16:1) diacylglycerol (1-18:0, 2-16:1) acyltransferase, ER membrane (r_2901)
   diglyceride (1-18:0, 2-16:1) + phosphatidylethanolamine (1-16:1, 2-16:1) <=> triglyceride (1-18:0, 2-16:1, 3-16:1) + 1-acylglycerophosphoethanolamine (16:1)  (cytoplasm)
   Genes: LRO1

53. PE (1-18:0, 2-16:1) diacylglycerol (1-18:0, 2-16:1) acyltransferase, ER membrane (r_2902)
   diglyceride (1-18:0, 2-16:1) + phosphatidylethanolamine (1-18:0, 2-16:1) <=> triglyceride (1-18:0, 2-16:1, 3-16:1) + 1-acylglycerophosphoethanolamine (18:0)  (cytoplasm)
   Genes: LRO1

54. PE (1-18:1, 2-16:1) diacylglycerol (1-18:0, 2-16:1) acyltransferase, ER membrane (r_2903)
   diglyceride (1-18:0, 2-16:1) + phosphatidylethanolamine (1-18:1, 2-16:1) <=> triglyceride (1-18:0, 2-16:1, 3-16:1) + 1-acylglycerophosphoethanolamine (18:1)  (cytoplasm)
   Genes: LRO1

55. PC (1-16:0, 2-16:1) diacylglycerol (1-18:0, 2-16:1) acyltransferase, ER membrane (r_2964)
   diglyceride (1-18:0, 2-16:1) + phosphatidylcholine (1-16:0, 2-16:1) <=> triglyceride (1-18:0, 2-16:1, 3-16:1) + 1-acylglycerophosphocholine (16:0)  (cytoplasm)
   Genes: LRO1

56. PC (1-16:1, 2-16:1) diacylglycerol (1-18:0, 2-16:1) acyltransferase, ER membrane (r_2965)
   diglyceride (1-18:0, 2-16:1) + phosphatidylcholine (1-16:1, 2-16:1) <=> triglyceride (1-18:0, 2-16:1, 3-16:1) + 1-acylglycerophosphocholine (16:1)  (cytoplasm)
   Genes: LRO1

57. PC (1-18:0, 2-16:1) diacylglycerol (1-18:0, 2-16:1) acyltransferase, ER membrane (r_2966)
   diglyceride (1-18:0, 2-16:1) + phosphatidylcholine (1-18:0, 2-16:1) <=> triglyceride (1-18:0, 2-16:1, 3-16:1) + 1-acylglycerophosphocholine (18:0)  (cytoplasm)
   Genes: LRO1

58. PC (1-18:0, 2-18:1) diacylglycerol (1-18:0, 2-16:1) acyltransferase, ER membrane (r_2970)
   diglyceride (1-18:0, 2-16:1) + phosphatidylcholine (1-18:0, 2-18:1) <=> triglyceride (1-18:0, 2-16:1, 3-18:1) + 1-acylglycerophosphocholine (18:0)  (cytoplasm)
   Genes: LRO1

59. PE (1-16:0, 2-18:1) diacylglycerol (1-18:0, 2-16:1) acyltransferase, ER membrane (r_2904)
   diglyceride (1-18:0, 2-16:1) + phosphatidylethanolamine (1-16:0, 2-18:1) <=> triglyceride (1-18:0, 2-16:1, 3-18:1) + 1-acylglycerophosphoethanolamine (16:0)  (cytoplasm)
   Genes: LRO1

60. PE (1-16:1, 2-18:1) diacylglycerol (1-18:0, 2-16:1) acyltransferase, ER membrane (r_2905)
   diglyceride (1-18:0, 2-16:1) + phosphatidylethanolamine (1-16:1, 2-18:1) <=> triglyceride (1-18:0, 2-16:1, 3-18:1) + 1-acylglycerophosphoethanolamine (16:1)  (cytoplasm)
   Genes: LRO1

61. PE (1-18:0, 2-18:1) diacylglycerol (1-18:0, 2-16:1) acyltransferase, ER membrane (r_2906)
   diglyceride (1-18:0, 2-16:1) + phosphatidylethanolamine (1-18:0, 2-18:1) <=> triglyceride (1-18:0, 2-16:1, 3-18:1) + 1-acylglycerophosphoethanolamine (18:0)  (cytoplasm)
   Genes: LRO1

62. PE (1-18:1, 2-18:1) diacylglycerol (1-18:0, 2-16:1) acyltransferase, ER membrane (r_2907)
   diglyceride (1-18:0, 2-16:1) + phosphatidylethanolamine (1-18:1, 2-18:1) <=> triglyceride (1-18:0, 2-16:1, 3-18:1) + 1-acylglycerophosphoethanolamine (18:1)  (cytoplasm)
   Genes: LRO1

63. PC (1-16:0, 2-18:1) diacylglycerol (1-18:0, 2-16:1) acyltransferase, ER membrane (r_2968)
   diglyceride (1-18:0, 2-16:1) + phosphatidylcholine (1-16:0, 2-18:1) <=> triglyceride (1-18:0, 2-16:1, 3-18:1) + 1-acylglycerophosphocholine (16:0)  (cytoplasm)
   Genes: LRO1

64. PC (1-16:1, 2-18:1) diacylglycerol (1-18:0, 2-16:1) acyltransferase, ER membrane (r_2969)
   diglyceride (1-18:0, 2-16:1) + phosphatidylcholine (1-16:1, 2-18:1) <=> triglyceride (1-18:0, 2-16:1, 3-18:1) + 1-acylglycerophosphocholine (16:1)  (cytoplasm)
   Genes: LRO1

65. PC (1-18:1, 2-18:1) diacylglycerol (1-18:0, 2-16:1) acyltransferase, ER membrane (r_2971)
   diglyceride (1-18:0, 2-16:1) + phosphatidylcholine (1-18:1, 2-18:1) <=> triglyceride (1-18:0, 2-16:1, 3-18:1) + 1-acylglycerophosphocholine (18:1)  (cytoplasm)
   Genes: LRO1

66. PC (1-18:1, 2-16:1) diacylglycerol (1-18:1, 2-16:1) acyltransferase, ER membrane (r_2975)
   diglyceride (1-18:1, 2-16:1) + phosphatidylcholine (1-18:1, 2-16:1) <=> triglyceride (1-18:1, 2-16:1, 3-16:1) + 1-acylglycerophosphocholine (18:1)  (cytoplasm)
   Genes: LRO1

67. PE (1-16:0, 2-16:1) diacylglycerol (1-18:1, 2-16:1) acyltransferase, ER membrane (r_2908)
   diglyceride (1-18:1, 2-16:1) + phosphatidylethanolamine (1-16:0, 2-16:1) <=> triglyceride (1-18:1, 2-16:1, 3-16:1) + 1-acylglycerophosphoethanolamine (16:0)  (cytoplasm)
   Genes: LRO1

68. PE (1-16:1, 2-16:1) diacylglycerol (1-18:1, 2-16:1) acyltransferase, ER membrane (r_2909)
   diglyceride (1-18:1, 2-16:1) + phosphatidylethanolamine (1-16:1, 2-16:1) <=> triglyceride (1-18:1, 2-16:1, 3-16:1) + 1-acylglycerophosphoethanolamine (16:1)  (cytoplasm)
   Genes: LRO1

69. PE (1-18:0, 2-16:1) diacylglycerol (1-18:1, 2-16:1) acyltransferase, ER membrane (r_2910)
   diglyceride (1-18:1, 2-16:1) + phosphatidylethanolamine (1-18:0, 2-16:1) <=> triglyceride (1-18:1, 2-16:1, 3-16:1) + 1-acylglycerophosphoethanolamine (18:0)  (cytoplasm)
   Genes: LRO1

70. PE (1-18:1, 2-16:1) diacylglycerol (1-18:1, 2-16:1) acyltransferase, ER membrane (r_2911)
   diglyceride (1-18:1, 2-16:1) + phosphatidylethanolamine (1-18:1, 2-16:1) <=> triglyceride (1-18:1, 2-16:1, 3-16:1) + 1-acylglycerophosphoethanolamine (18:1)  (cytoplasm)
   Genes: LRO1

71. PC (1-16:0, 2-16:1) diacylglycerol (1-18:1, 2-16:1) acyltransferase, ER membrane (r_2972)
   diglyceride (1-18:1, 2-16:1) + phosphatidylcholine (1-16:0, 2-16:1) <=> triglyceride (1-18:1, 2-16:1, 3-16:1) + 1-acylglycerophosphocholine (16:0)  (cytoplasm)
   Genes: LRO1

72. PC (1-16:1, 2-16:1) diacylglycerol (1-18:1, 2-16:1) acyltransferase, ER membrane (r_2973)
   diglyceride (1-18:1, 2-16:1) + phosphatidylcholine (1-16:1, 2-16:1) <=> triglyceride (1-18:1, 2-16:1, 3-16:1) + 1-acylglycerophosphocholine (16:1)  (cytoplasm)
   Genes: LRO1

73. PC (1-18:0, 2-16:1) diacylglycerol (1-18:1, 2-16:1) acyltransferase, ER membrane (r_2974)
   diglyceride (1-18:1, 2-16:1) + phosphatidylcholine (1-18:0, 2-16:1) <=> triglyceride (1-18:1, 2-16:1, 3-16:1) + 1-acylglycerophosphocholine (18:0)  (cytoplasm)
   Genes: LRO1

74. PC (1-18:0, 2-18:1) diacylglycerol (1-18:1, 2-16:1) acyltransferase, ER membrane (r_2978)
   diglyceride (1-18:1, 2-16:1) + phosphatidylcholine (1-18:0, 2-18:1) <=> triglyceride (1-18:1, 2-16:1, 3-18:1) + 1-acylglycerophosphocholine (18:0)  (cytoplasm)
   Genes: LRO1

75. PE (1-16:0, 2-18:1) diacylglycerol (1-18:1, 2-16:1) acyltransferase, ER membrane (r_2912)
   diglyceride (1-18:1, 2-16:1) + phosphatidylethanolamine (1-16:0, 2-18:1) <=> triglyceride (1-18:1, 2-16:1, 3-18:1) + 1-acylglycerophosphoethanolamine (16:0)  (cytoplasm)
   Genes: LRO1

76. PE (1-16:1, 2-18:1) diacylglycerol (1-18:1, 2-16:1) acyltransferase, ER membrane (r_2913)
   diglyceride (1-18:1, 2-16:1) + phosphatidylethanolamine (1-16:1, 2-18:1) <=> triglyceride (1-18:1, 2-16:1, 3-18:1) + 1-acylglycerophosphoethanolamine (16:1)  (cytoplasm)
   Genes: LRO1

77. PE (1-18:0, 2-18:1) diacylglycerol (1-18:1, 2-16:1) acyltransferase, ER membrane (r_2914)
   diglyceride (1-18:1, 2-16:1) + phosphatidylethanolamine (1-18:0, 2-18:1) <=> triglyceride (1-18:1, 2-16:1, 3-18:1) + 1-acylglycerophosphoethanolamine (18:0)  (cytoplasm)
   Genes: LRO1

78. PE (1-18:1, 2-18:1) diacylglycerol (1-18:1, 2-16:1) acyltransferase, ER membrane (r_2915)
   diglyceride (1-18:1, 2-16:1) + phosphatidylethanolamine (1-18:1, 2-18:1) <=> triglyceride (1-18:1, 2-16:1, 3-18:1) + 1-acylglycerophosphoethanolamine (18:1)  (cytoplasm)
   Genes: LRO1

79. PC (1-16:0, 2-18:1) diacylglycerol (1-18:1, 2-16:1) acyltransferase, ER membrane (r_2976)
   diglyceride (1-18:1, 2-16:1) + phosphatidylcholine (1-16:0, 2-18:1) <=> triglyceride (1-18:1, 2-16:1, 3-18:1) + 1-acylglycerophosphocholine (16:0)  (cytoplasm)
   Genes: LRO1

80. PC (1-16:1, 2-18:1) diacylglycerol (1-18:1, 2-16:1) acyltransferase, ER membrane (r_2977)
   diglyceride (1-18:1, 2-16:1) + phosphatidylcholine (1-16:1, 2-18:1) <=> triglyceride (1-18:1, 2-16:1, 3-18:1) + 1-acylglycerophosphocholine (16:1)  (cytoplasm)
   Genes: LRO1

81. PC (1-18:1, 2-18:1) diacylglycerol (1-18:1, 2-16:1) acyltransferase, ER membrane (r_2979)
   diglyceride (1-18:1, 2-16:1) + phosphatidylcholine (1-18:1, 2-18:1) <=> triglyceride (1-18:1, 2-16:1, 3-18:1) + 1-acylglycerophosphocholine (18:1)  (cytoplasm)
   Genes: LRO1

82. PC (1-18:1, 2-18:1) diacylglycerol (1-16:0, 2-18:1) acyltransferase, ER membrane (r_2987)
   diglyceride (1-16:0, 2-18:1) + phosphatidylcholine (1-18:1, 2-18:1) <=> triglyceride (1-16:0, 2-18:1, 3-18:1) + 1-acylglycerophosphocholine (18:1)  (cytoplasm)
   Genes: LRO1

83. PE (1-16:0, 2-18:1) diacylglycerol (1-16:0, 2-18:1) acyltransferase, ER membrane (r_2920)
   diglyceride (1-16:0, 2-18:1) + phosphatidylethanolamine (1-16:0, 2-18:1) <=> triglyceride (1-16:0, 2-18:1, 3-18:1) + 1-acylglycerophosphoethanolamine (16:0)  (cytoplasm)
   Genes: LRO1

84. PE (1-16:1, 2-18:1) diacylglycerol (1-16:0, 2-18:1) acyltransferase, ER membrane (r_2921)
   diglyceride (1-16:0, 2-18:1) + phosphatidylethanolamine (1-16:1, 2-18:1) <=> triglyceride (1-16:0, 2-18:1, 3-18:1) + 1-acylglycerophosphoethanolamine (16:1)  (cytoplasm)
   Genes: LRO1

85. PE (1-18:0, 2-18:1) diacylglycerol (1-16:0, 2-18:1) acyltransferase, ER membrane (r_2922)
   diglyceride (1-16:0, 2-18:1) + phosphatidylethanolamine (1-18:0, 2-18:1) <=> triglyceride (1-16:0, 2-18:1, 3-18:1) + 1-acylglycerophosphoethanolamine (18:0)  (cytoplasm)
   Genes: LRO1

86. PE (1-18:1, 2-18:1) diacylglycerol (1-16:0, 2-18:1) acyltransferase, ER membrane (r_2923)
   diglyceride (1-16:0, 2-18:1) + phosphatidylethanolamine (1-18:1, 2-18:1) <=> triglyceride (1-16:0, 2-18:1, 3-18:1) + 1-acylglycerophosphoethanolamine (18:1)  (cytoplasm)
   Genes: LRO1

87. PC (1-16:0, 2-18:1) diacylglycerol (1-16:0, 2-18:1) acyltransferase, ER membrane (r_2984)
   diglyceride (1-16:0, 2-18:1) + phosphatidylcholine (1-16:0, 2-18:1) <=> triglyceride (1-16:0, 2-18:1, 3-18:1) + 1-acylglycerophosphocholine (16:0)  (cytoplasm)
   Genes: LRO1

88. PC (1-16:1, 2-18:1) diacylglycerol (1-16:0, 2-18:1) acyltransferase, ER membrane (r_2985)
   diglyceride (1-16:0, 2-18:1) + phosphatidylcholine (1-16:1, 2-18:1) <=> triglyceride (1-16:0, 2-18:1, 3-18:1) + 1-acylglycerophosphocholine (16:1)  (cytoplasm)
   Genes: LRO1

89. PC (1-18:0, 2-18:1) diacylglycerol (1-16:0, 2-18:1) acyltransferase, ER membrane (r_2986)
   diglyceride (1-16:0, 2-18:1) + phosphatidylcholine (1-18:0, 2-18:1) <=> triglyceride (1-16:0, 2-18:1, 3-18:1) + 1-acylglycerophosphocholine (18:0)  (cytoplasm)
   Genes: LRO1

90. PC (1-18:0, 2-16:1) diacylglycerol (1-16:1, 2-18:1) acyltransferase, ER membrane (r_2990)
   diglyceride (1-16:1, 2-18:1) + phosphatidylcholine (1-18:0, 2-16:1) <=> triglyceride (1-16:1, 2-18:1, 3-16:1) + 1-acylglycerophosphocholine (18:0)  (cytoplasm)
   Genes: LRO1

91. PE (1-16:0, 2-16:1) diacylglycerol (1-16:1, 2-18:1) acyltransferase, ER membrane (r_2924)
   diglyceride (1-16:1, 2-18:1) + phosphatidylethanolamine (1-16:0, 2-16:1) <=> triglyceride (1-16:1, 2-18:1, 3-16:1) + 1-acylglycerophosphoethanolamine (16:0)  (cytoplasm)
   Genes: LRO1

92. PE (1-16:1, 2-16:1) diacylglycerol (1-16:1, 2-18:1) acyltransferase, ER membrane (r_2925)
   diglyceride (1-16:1, 2-18:1) + phosphatidylethanolamine (1-16:1, 2-16:1) <=> triglyceride (1-16:1, 2-18:1, 3-16:1) + 1-acylglycerophosphoethanolamine (16:1)  (cytoplasm)
   Genes: LRO1

93. PE (1-18:0, 2-16:1) diacylglycerol (1-16:1, 2-18:1) acyltransferase, ER membrane (r_2926)
   diglyceride (1-16:1, 2-18:1) + phosphatidylethanolamine (1-18:0, 2-16:1) <=> triglyceride (1-16:1, 2-18:1, 3-16:1) + 1-acylglycerophosphoethanolamine (18:0)  (cytoplasm)
   Genes: LRO1

94. PE (1-18:1, 2-16:1) diacylglycerol (1-16:1, 2-18:1) acyltransferase, ER membrane (r_2927)
   diglyceride (1-16:1, 2-18:1) + phosphatidylethanolamine (1-18:1, 2-16:1) <=> triglyceride (1-16:1, 2-18:1, 3-16:1) + 1-acylglycerophosphoethanolamine (18:1)  (cytoplasm)
   Genes: LRO1

95. PC (1-16:0, 2-16:1) diacylglycerol (1-16:1, 2-18:1) acyltransferase, ER membrane (r_2988)
   diglyceride (1-16:1, 2-18:1) + phosphatidylcholine (1-16:0, 2-16:1) <=> triglyceride (1-16:1, 2-18:1, 3-16:1) + 1-acylglycerophosphocholine (16:0)  (cytoplasm)
   Genes: LRO1

96. PC (1-16:1, 2-16:1) diacylglycerol (1-16:1, 2-18:1) acyltransferase, ER membrane (r_2989)
   diglyceride (1-16:1, 2-18:1) + phosphatidylcholine (1-16:1, 2-16:1) <=> triglyceride (1-16:1, 2-18:1, 3-16:1) + 1-acylglycerophosphocholine (16:1)  (cytoplasm)
   Genes: LRO1

97. PC (1-18:1, 2-16:1) diacylglycerol (1-16:1, 2-18:1) acyltransferase, ER membrane (r_2991)
   diglyceride (1-16:1, 2-18:1) + phosphatidylcholine (1-18:1, 2-16:1) <=> triglyceride (1-16:1, 2-18:1, 3-16:1) + 1-acylglycerophosphocholine (18:1)  (cytoplasm)
   Genes: LRO1

98. PC (1-18:1, 2-18:1) diacylglycerol (1-16:1, 2-18:1) acyltransferase, ER membrane (r_2995)
   diglyceride (1-16:1, 2-18:1) + phosphatidylcholine (1-18:1, 2-18:1) <=> triglyceride (1-16:1, 2-18:1, 3-18:1) + 1-acylglycerophosphocholine (18:1)  (cytoplasm)
   Genes: LRO1

99. PE (1-16:0, 2-18:1) diacylglycerol (1-16:1, 2-18:1) acyltransferase, ER membrane (r_2928)
   diglyceride (1-16:1, 2-18:1) + phosphatidylethanolamine (1-16:0, 2-18:1) <=> triglyceride (1-16:1, 2-18:1, 3-18:1) + 1-acylglycerophosphoethanolamine (16:0)  (cytoplasm)
   Genes: LRO1

100. PE (1-16:1, 2-18:1) diacylglycerol (1-16:1, 2-18:1) acyltransferase, ER membrane (r_2929)
   diglyceride (1-16:1, 2-18:1) + phosphatidylethanolamine (1-16:1, 2-18:1) <=> triglyceride (1-16:1, 2-18:1, 3-18:1) + 1-acylglycerophosphoethanolamine (16:1)  (cytoplasm)
   Genes: LRO1

101. PE (1-18:0, 2-18:1) diacylglycerol (1-16:1, 2-18:1) acyltransferase, ER membrane (r_2930)
   diglyceride (1-16:1, 2-18:1) + phosphatidylethanolamine (1-18:0, 2-18:1) <=> triglyceride (1-16:1, 2-18:1, 3-18:1) + 1-acylglycerophosphoethanolamine (18:0)  (cytoplasm)
   Genes: LRO1

102. PE (1-18:1, 2-18:1) diacylglycerol (1-16:1, 2-18:1) acyltransferase, ER membrane (r_2931)
   diglyceride (1-16:1, 2-18:1) + phosphatidylethanolamine (1-18:1, 2-18:1) <=> triglyceride (1-16:1, 2-18:1, 3-18:1) + 1-acylglycerophosphoethanolamine (18:1)  (cytoplasm)
   Genes: LRO1

103. PC (1-16:0, 2-18:1) diacylglycerol (1-16:1, 2-18:1) acyltransferase, ER membrane (r_2992)
   diglyceride (1-16:1, 2-18:1) + phosphatidylcholine (1-16:0, 2-18:1) <=> triglyceride (1-16:1, 2-18:1, 3-18:1) + 1-acylglycerophosphocholine (16:0)  (cytoplasm)
   Genes: LRO1

104. PC (1-16:1, 2-18:1) diacylglycerol (1-16:1, 2-18:1) acyltransferase, ER membrane (r_2993)
   diglyceride (1-16:1, 2-18:1) + phosphatidylcholine (1-16:1, 2-18:1) <=> triglyceride (1-16:1, 2-18:1, 3-18:1) + 1-acylglycerophosphocholine (16:1)  (cytoplasm)
   Genes: LRO1

105. PC (1-18:0, 2-18:1) diacylglycerol (1-16:1, 2-18:1) acyltransferase, ER membrane (r_2994)
   diglyceride (1-16:1, 2-18:1) + phosphatidylcholine (1-18:0, 2-18:1) <=> triglyceride (1-16:1, 2-18:1, 3-18:1) + 1-acylglycerophosphocholine (18:0)  (cytoplasm)
   Genes: LRO1

106. PC (1-18:0, 2-16:1) diacylglycerol (1-18:0, 2-18:1) acyltransferase, ER membrane (r_2998)
   diglyceride (1-18:0, 2-18:1) + phosphatidylcholine (1-18:0, 2-16:1) <=> triglyceride (1-18:0, 2-18:1, 3-16:1) + 1-acylglycerophosphocholine (18:0)  (cytoplasm)
   Genes: LRO1

107. PE (1-16:0, 2-16:1) diacylglycerol (1-18:0, 2-18:1) acyltransferase, ER membrane (r_2932)
   diglyceride (1-18:0, 2-18:1) + phosphatidylethanolamine (1-16:0, 2-16:1) <=> triglyceride (1-18:0, 2-18:1, 3-16:1) + 1-acylglycerophosphoethanolamine (16:0)  (cytoplasm)
   Genes: LRO1

108. PE (1-16:1, 2-16:1) diacylglycerol (1-18:0, 2-18:1) acyltransferase, ER membrane (r_2933)
   diglyceride (1-18:0, 2-18:1) + phosphatidylethanolamine (1-16:1, 2-16:1) <=> triglyceride (1-18:0, 2-18:1, 3-16:1) + 1-acylglycerophosphoethanolamine (16:1)  (cytoplasm)
   Genes: LRO1

109. PE (1-18:0, 2-16:1) diacylglycerol (1-18:0, 2-18:1) acyltransferase, ER membrane (r_2934)
   diglyceride (1-18:0, 2-18:1) + phosphatidylethanolamine (1-18:0, 2-16:1) <=> triglyceride (1-18:0, 2-18:1, 3-16:1) + 1-acylglycerophosphoethanolamine (18:0)  (cytoplasm)
   Genes: LRO1

110. PE (1-18:1, 2-16:1) diacylglycerol (1-18:0, 2-18:1) acyltransferase, ER membrane (r_2935)
   diglyceride (1-18:0, 2-18:1) + phosphatidylethanolamine (1-18:1, 2-16:1) <=> triglyceride (1-18:0, 2-18:1, 3-16:1) + 1-acylglycerophosphoethanolamine (18:1)  (cytoplasm)
   Genes: LRO1

111. PC (1-16:0, 2-16:1) diacylglycerol (1-18:0, 2-18:1) acyltransferase, ER membrane (r_2996)
   diglyceride (1-18:0, 2-18:1) + phosphatidylcholine (1-16:0, 2-16:1) <=> triglyceride (1-18:0, 2-18:1, 3-16:1) + 1-acylglycerophosphocholine (16:0)  (cytoplasm)
   Genes: LRO1